One subsystem of blankName (saracardoso/Metabolic_Models), a genome-scale metabolic model of Homo sapiens: 12 reactions and 6 genes.

reaction | equation | compartment | EC | gene rule | PMID
MAR02281 | H+ + myristoyl-CoA + NADPH + O2 => (9E)-tetradecenoyl-CoA + 2 H2O + NADP+ | cytosol | 1.14.19.1 | SCD or SCD5 | - Closed in the default model.
MAR02282 | H+ + myristoyl-CoA + NADPH + O2 => (7Z)-tetradecenoyl-CoA + 2 H2O + NADP+ | cytosol | 1.14.19.1 | SCD or SCD5 | - Closed in the default model.
MAR02284 | H+ + myristoyl-CoA + NADPH + O2 => 5-tetradecenoyl-CoA + 2 H2O + NADP+ | cytosol | 1.14.19.1 | SCD or SCD5 | -
MAR02286 | H+ + NADPH + O2 + palmitoyl-CoA => 2 H2O + NADP+ + palmitoleoyl-CoA | cytosol | 1.14.19.1 | SCD or SCD5 | - Closed in the default model.
MAR02287 | H+ + NADPH + O2 + palmitoyl-CoA => 7-hexadecenoyl-CoA + 2 H2O + NADP+ | cytosol | 1.14.19.1 | SCD or SCD5 | - Closed in the default model.
MAR02292 | H+ + NADPH + O2 + stearoyl-CoA => (13Z)-octadecenoyl-CoA + 2 H2O + NADP+ | cytosol | 1.14.19.1 | SCD or SCD5 | - Closed in the default model.
MAR02293 | H+ + NADPH + O2 + stearoyl-CoA => cis-vaccenoyl-CoA + 2 H2O + NADP+ | cytosol | 1.14.19.1 | SCD or SCD5 | -
MAR02294 | H+ + NADPH + O2 + stearoyl-CoA => 2 H2O + NADP+ + oleoyl-CoA | cytosol | 1.14.19.1 | SCD or SCD5 or FADS6 | - Closed in the default model.
MAR02359 | H+ + NADPH + O2 + oleoyl-CoA => (6Z,9Z)-octadecadienoyl-CoA + 2 H2O + NADP+ | cytosol | 1.14.19.- | FADS2 or FADS1 or FADS3 | - Closed in the default model.
MAR02295 | H+ + NADPH + O2 + stearoyl-CoA => (9E)-octadecenoyl-CoA + 2 H2O + NADP+ | cytosol | 1.14.19.1 | SCD or SCD5 | - Closed in the default model.
MAR02296 | H+ + NADPH + O2 + stearoyl-CoA => (7Z)-octadecenoyl-CoA + 2 H2O + NADP+ | cytosol | 1.14.19.1 | SCD or SCD5 | -
MAR02365 | (8Z,11Z)-eicosadienoyl-CoA + H+ + NADPH + O2 => (5Z,8Z,11Z)-eicosatrienoyl-CoA + 2 H2O + NADP+ | cytosol | 1.14.19.- | FADS2 or FADS1 or FADS3 | -

Genes: SCD, SCD5, FADS6, FADS2, FADS1, FADS3

Subsystem: Fatty acid desaturation (even-chain)